Shigella flexneri 2a str. 2457T (cnapy-org/metabolic-pathway-maps): Methylglyoxal Metabolism
Organism: Shigella flexneri 2a str. 2457T
8 reactions and 7 genes.

reaction | equation | compartment | EC | gene rule | PMID
Aminoacetone:oxygen oxidoreductase(deaminating)(flavin-containing) | Aminoacetone + H2O + O2 -> Hydrogen peroxide + Methylglyoxal + Ammonium | cytosol | 1.4.3.21, 1.4.3.4, 1.4.3.6 | - | -
Aldose reductase (methylglyoxal) | H+ + Methylglyoxal + NADPH -> Acetol + NADP+ | cytosol | 1.1.1, 1.1.1.- | S1557 or yqhE [S3260] or yafB [S0200] or S3249 | -
Glyoxalase III | H2O + Methylglyoxal -> H+ + D-Lactate | cytosol | 4.2.1.130 | - | -
L-Lactaldehyde:NADP+ 1-oxidoreductase | H+ + Methylglyoxal + NADPH -> L-Lactaldehyde + NADP+ | cytosol | 1.1.1.283, 1.2.1.49 | - | -
Lactoylglutathione lyase | Reduced glutathione + Methylglyoxal -> (R)-S-Lactoylglutathione | cytosol | 4.4.1.5 | gloA [S1810] | -
Hydroxyacylglutathione hydrolase | H2O + (R)-S-Lactoylglutathione -> Reduced glutathione + H+ + D-Lactate | cytosol | 3.1.2.6 | gloB [S0206] | -
Lacaldehyde reductase (R-propane-1,2-diol forming) | H+ + D-Lactaldehyde + NADH <-> (R)-Propane-1,2-diol + NAD+ | cytosol | 1.1.1.77 | - | -
Methylglyoxal synthase | Dihydroxyacetone phosphate -> Methylglyoxal + Phosphate | cytosol | 4.2.3.3 | mgsA [S1031] | -

Genes: S1557, yqhE, yafB, S3249, gloB, gloA, mgsA